Peptidoglycan biosynthesis - Listeria ivanovii subsp. londoniensis WSLC 30167
KEGG pathway lia00550
Organism: Listeria ivanovii subsp. londoniensis WSLC 30167 (Prokaryotes > Bacteria > Bacilli > Listeria)
Genes are placed on KEGG's reference pathway by orthology. The organism may not use every step.
Class: Metabolism > Glycan biosynthesis and metabolism

[Reactions]
  UDP-N-acetyl-alpha-D-glucosamine => UDP-N-acetyl-3-(1-carboxyvinyl)-D-glucosamine. Phosphoenolpyruvate + UDP-N-acetyl-alpha-D-glucosamine <=> UDP-N-acetyl-3-(1-carboxyvinyl)-D-glucosamine + Orthophosphate (R00660, EC 2.5.1.7). Catalysed by UDP-N-acetylglucosamine 1-carboxyvinyltransferase: JL58_13045, JL58_13195.
  UDP-N-acetyl-3-(1-carboxyvinyl)-D-glucosamine => UDP-N-acetylmuramate. UDP-N-acetylmuramate + NAD+ <=> UDP-N-acetyl-3-(1-carboxyvinyl)-D-glucosamine + NADH + H+ (R03191, EC 1.3.1.98). Catalysed by UDP-N-acetylmuramate dehydrogenase: murB (JL58_07455).
  UDP-N-acetylmuramate => UDP-N-acetylmuramoyl-L-alanine. ATP + UDP-N-acetylmuramate + L-Alanine <=> ADP + Orthophosphate + UDP-N-acetylmuramoyl-L-alanine (R03193, EC 6.3.2.8). Catalysed by UDP-N-acetylmuramate--alanine ligase: JL58_08400.
  UDP-N-acetylmuramoyl-L-alanine => UDP-N-acetylmuramoyl-L-alanyl-D-glutamate. ATP + UDP-N-acetylmuramoyl-L-alanine + D-Glutamate <=> ADP + Orthophosphate + UDP-N-acetylmuramoyl-L-alanyl-D-glutamate (R02783, EC 6.3.2.9). Catalysed by UDP-N-acetylmuramoylalanine--D-glutamate ligase: murD (JL58_10795).
  UDP-N-acetylmuramoyl-L-alanyl-gamma-D-glutamyl-L-lysine + D-Alanyl-D-alanine => UDPMurNAc(oyl-L-Ala-D-gamma-Glu-L-Lys-D-Ala-D-Ala). ATP + UDP-N-acetylmuramoyl-L-alanyl-gamma-D-glutamyl-L-lysine + D-Alanyl-D-alanine <=> ADP + Orthophosphate + UDPMurNAc(oyl-L-Ala-D-gamma-Glu-L-Lys-D-Ala-D-Ala) (R04573, EC 6.3.2.10). Catalysed by UDP-N-acetylmuramoyl-tripeptide--D-alanyl-D-alanine ligase: JL58_04460.
  UDPMurNAc(oyl-L-Ala-D-gamma-Glu-L-Lys-D-Ala-D-Ala) + di-trans,poly-cis-Undecaprenyl phosphate => MurAc(oyl-L-Ala-D-gamma-Glu-L-Lys-D-Ala-D-Ala)-diphospho-undecaprenol. UDPMurNAc(oyl-L-Ala-D-gamma-Glu-L-Lys-D-Ala-D-Ala) + di-trans,poly-cis-Undecaprenyl phosphate <=> UMP + MurAc(oyl-L-Ala-D-gamma-Glu-L-Lys-D-Ala-D-Ala)-diphospho-undecaprenol (R05629, EC 2.7.8.13). Catalysed by phospho-N-acetylmuramoyl-pentapeptide-transferase: JL58_10800.
  MurAc(oyl-L-Ala-D-gamma-Glu-L-Lys-D-Ala-D-Ala)-diphospho-undecaprenol => Undecaprenyl-diphospho-N-acetylmuramoyl-(N-acetylglucosamine)-L-alanyl-gamma-D-glutamyl-L-lysyl-D-alanyl-D-alanine. MurAc(oyl-L-Ala-D-gamma-Glu-L-Lys-D-Ala-D-Ala)-diphospho-undecaprenol + UDP-N-acetyl-alpha-D-glucosamine <=> Undecaprenyl-diphospho-N-acetylmuramoyl-(N-acetylglucosamine)-L-alanyl-gamma-D-glutamyl-L-lysyl-D-alanyl-D-alanine + UDP (R05662, EC 2.4.1.227). Catalysed by UDP-N-acetylglucosamine--N-acetylmuramyl-(pentapeptide) pyrophosphoryl-undecaprenol N-acetylglucosamine transferase: JL58_10790.
  UDP-N-acetylmuramoyl-L-alanyl-D-glutamate => UDP-N-acetylmuramoyl-L-alanyl-gamma-D-glutamyl-meso-2,6-diaminopimelate. ATP + UDP-N-acetylmuramoyl-L-alanyl-D-glutamate + meso-2,6-Diaminoheptanedioate <=> ADP + Orthophosphate + UDP-N-acetylmuramoyl-L-alanyl-gamma-D-glutamyl-meso-2,6-diaminopimelate (R02788, EC 6.3.2.13). Catalysed by UDP-N-acetylmuramoyl-L-alanyl-D-glutamate--2,6-diaminopimelate ligase: JL58_10805.
  UDP-N-acetylmuramoyl-L-alanyl-gamma-D-glutamyl-meso-2,6-diaminopimelate + D-Alanyl-D-alanine => UDP-N-acetylmuramoyl-L-alanyl-D-glutamyl-6-carboxy-L-lysyl-D-alanyl-D-alanine. ATP + UDP-N-acetylmuramoyl-L-alanyl-gamma-D-glutamyl-meso-2,6-diaminopimelate + D-Alanyl-D-alanine <=> ADP + Orthophosphate + UDP-N-acetylmuramoyl-L-alanyl-D-glutamyl-6-carboxy-L-lysyl-D-alanyl-D-alanine (R04617, EC 6.3.2.10). Catalysed by UDP-N-acetylmuramoyl-tripeptide--D-alanyl-D-alanine ligase: JL58_04460.
  UDP-N-acetylmuramoyl-L-alanyl-D-glutamyl-6-carboxy-L-lysyl-D-alanyl-D-alanine + di-trans,poly-cis-Undecaprenyl phosphate => Undecaprenyl-diphospho-N-acetylmuramoyl-L-alanyl-D-glutamyl-meso-2,6-diaminopimeloyl-D-alanyl-D-alanine. UDP-N-acetylmuramoyl-L-alanyl-D-glutamyl-6-carboxy-L-lysyl-D-alanyl-D-alanine + di-trans,poly-cis-Undecaprenyl phosphate <=> UMP + Undecaprenyl-diphospho-N-acetylmuramoyl-L-alanyl-D-glutamyl-meso-2,6-diaminopimeloyl-D-alanyl-D-alanine (R05630, EC 2.7.8.13). Catalysed by phospho-N-acetylmuramoyl-pentapeptide-transferase: JL58_10800.
  Undecaprenyl-diphospho-N-acetylmuramoyl-L-alanyl-D-glutamyl-meso-2,6-diaminopimeloyl-D-alanyl-D-alanine => Undecaprenyl-diphospho-N-acetylmuramoyl-(N-acetylglucosamine)-L-alanyl-D-glutamyl-meso-2,6-diaminopimeloyl-D-alanyl-D-alanine. Undecaprenyl-diphospho-N-acetylmuramoyl-L-alanyl-D-glutamyl-meso-2,6-diaminopimeloyl-D-alanyl-D-alanine + UDP-N-acetyl-alpha-D-glucosamine <=> Undecaprenyl-diphospho-N-acetylmuramoyl-(N-acetylglucosamine)-L-alanyl-D-glutamyl-meso-2,6-diaminopimeloyl-D-alanyl-D-alanine + UDP (R05032, EC 2.4.1.227). Catalysed by UDP-N-acetylglucosamine--N-acetylmuramyl-(pentapeptide) pyrophosphoryl-undecaprenol N-acetylglucosamine transferase: JL58_10790.
  UDP-N-acetyl-3-(1-carboxyvinyl)-D-glucosamine => UDP-N-acetylmuramate. UDP-N-acetylmuramate + NADP+ <=> UDP-N-acetyl-3-(1-carboxyvinyl)-D-glucosamine + NADPH + H+ (R03192, EC 1.3.1.98). Catalysed by UDP-N-acetylmuramate dehydrogenase: murB.
  D-Alanine <=> D-Alanyl-D-alanine. ATP + 2 D-Alanine <=> ADP + Orthophosphate + D-Alanyl-D-alanine (R01150, EC 6.3.2.4). Catalysed by D-alanine-D-alanine ligase: ddl (JL58_04455).
  di-trans,poly-cis-Undecaprenol => di-trans,poly-cis-Undecaprenyl phosphate. ATP + di-trans,poly-cis-Undecaprenol <=> ADP + di-trans,poly-cis-Undecaprenyl phosphate (R05626, EC 2.7.1.66). Catalysed by undecaprenol kinase: JL58_07675.
  trans,trans-Farnesyl diphosphate => di-trans,poly-cis-Undecaprenyl diphosphate. trans,trans-Farnesyl diphosphate + 8 Isopentenyl diphosphate <=> di-trans,poly-cis-Undecaprenyl diphosphate + 8 Diphosphate (R06447, EC 2.5.1.31). Catalysed by undecaprenyl diphosphate synthase: JL58_06840.

[Other genes on the map]
  JL58_10065: penicillin-binding protein [K05366; EC 2.4.99.28, 3.4.16.4]
  JL58_11815: penicillin-binding protein [K12555; EC 2.4.99.28, 3.4.16.4]
  JL58_05625: cell division protein FtsW [K03588; EC 2.4.99.28]
  JL58_12510: cell cycle protein [K05837; EC 2.4.99.28]
  JL58_12515: cell cycle protein [K05837; EC 2.4.99.28]
  JL58_10810: penicillin-binding protein [K08724]
  JL58_07555: penicillin-binding protein [K21465]
  JL58_14525: D-alanyl-D-alanine carboxypeptidase [K07258; EC 3.4.16.4]
  JL58_09880: D-alanyl-D-alanine carboxypeptidase [K07260; EC 3.4.17.14]
